Organism: Homo sapiens
EC: 3.1.4.4
Location: Lipid-anchor; Lipid-anchor; Cytoplasm; perinuclear region; Golgi apparatus membrane; Endoplasmic reticulum membrane; Cytoplasmic side; Cytoplasmic side; Cytoplasmic side; Lipid- anchor; Late endosome membrane
General function: Involved in protein binding
Specific function: Implicated as a critical step in numerous cellular pathways, including signal transduction, membrane trafficking, and the regulation of mitosis. May be involved in the regulation of perinuclear intravesicular membrane traffic (By similarity).
Domains: PLDc (PF00614), PX (PF00787), PH (PF00169)

Reactions:
A phosphatidylcholine + Water = Choline + a phosphatidate (experimental data)
Phosphatidylcholine + Water = Phosphatidate + Choline (experimental data; R01310)
Phosphatidylethanolamine + Water = Ethanolamine + Phosphatidate (experimental data; R02051)
O-1-Alk-1-enyl-2-acyl-sn-glycero-3-phosphoethanolamine + Water = 2-Acyl-1-(1-alkenyl)-sn-glycero-3-phosphate + Ethanolamine (experimental data; R07385)

Associated metabolites:
PC(16:0/16:0); PC(18:1(9Z)/18:1(9Z)); PC(14:0/14:0); PC(14:0/14:1(9Z)); PC(14:0/15:0); PC(14:0/16:0); PC(14:0/16:1(9Z)); PC(14:0/18:0); PC(14:0/18:1(11Z)); PC(14:0/18:1(9Z)); PC(14:0/18:2(9Z,12Z)); PC(14:0/18:3(6Z,9Z,12Z)); PC(14:0/18:3(9Z,12Z,15Z)); PC(14:0/18:4(6Z,9Z,12Z,15Z)); PC(14:0/20:0); PC(14:0/20:1(11Z)); PC(14:0/20:2(11Z,14Z)); PC(14:0/20:3(5Z,8Z,11Z)); PC(14:0/20:3(8Z,11Z,14Z)); PC(14:0/20:4(5Z,8Z,11Z,14Z)); PC(14:0/20:4(8Z,11Z,14Z,17Z)); PC(14:0/20:5(5Z,8Z,11Z,14Z,17Z)); PC(14:0/22:0); PC(14:0/22:1(13Z)); PC(14:0/22:2(13Z,16Z)); PC(14:0/22:4(7Z,10Z,13Z,16Z)); PC(14:0/22:5(4Z,7Z,10Z,13Z,16Z)); PC(14:0/22:5(7Z,10Z,13Z,16Z,19Z)); PC(14:0/22:6(4Z,7Z,10Z,13Z,16Z,19Z)); PC(14:0/24:0); PC(14:0/24:1(15Z)); PC(14:0/P-16:0); PC(14:0/P-18:0); PC(14:0/P-18:1(11Z)); PC(14:0/P-18:1(9Z)); PC(14:1(9Z)/14:0); PC(14:1(9Z)/14:1(9Z)); PC(14:1(9Z)/15:0); PC(14:1(9Z)/16:0); PC(14:1(9Z)/16:1(9Z)); PC(14:1(9Z)/18:0); PC(14:1(9Z)/18:1(11Z)); PC(14:1(9Z)/18:1(9Z)); PC(14:1(9Z)/18:2(9Z,12Z)); PC(14:1(9Z)/18:3(6Z,9Z,12Z)); PC(14:1(9Z)/18:3(9Z,12Z,15Z)); PC(14:1(9Z)/18:4(6Z,9Z,12Z,15Z)); PC(14:1(9Z)/20:0); PC(14:1(9Z)/20:1(11Z)); PC(14:1(9Z)/20:2(11Z,14Z)); PC(14:1(9Z)/20:3(5Z,8Z,11Z)); PC(14:1(9Z)/20:3(8Z,11Z,14Z)); PC(14:1(9Z)/20:4(5Z,8Z,11Z,14Z)); PC(14:1(9Z)/20:4(8Z,11Z,14Z,17Z)); PC(14:1(9Z)/20:5(5Z,8Z,11Z,14Z,17Z)); PC(14:1(9Z)/22:0); PC(14:1(9Z)/22:1(13Z)); PC(14:1(9Z)/22:2(13Z,16Z)); PC(14:1(9Z)/22:4(7Z,10Z,13Z,16Z)); PC(14:1(9Z)/22:5(4Z,7Z,10Z,13Z,16Z)); PC(14:1(9Z)/22:5(7Z,10Z,13Z,16Z,19Z)); PC(14:1(9Z)/22:6(4Z,7Z,10Z,13Z,16Z,19Z)); PC(14:1(9Z)/24:0); PC(14:1(9Z)/24:1(15Z)); PC(14:1(9Z)/P-16:0); PC(14:1(9Z)/P-18:0); PC(14:1(9Z)/P-18:1(11Z)); PC(14:1(9Z)/P-18:1(9Z)); PC(15:0/14:0); PC(15:0/14:1(9Z)); PC(15:0/15:0); PC(15:0/16:0); PC(15:0/16:1(9Z)); PC(15:0/18:0); PC(15:0/18:1(11Z)); PC(15:0/18:1(9Z)); PC(15:0/18:2(9Z,12Z)); PC(15:0/18:3(6Z,9Z,12Z)); PC(15:0/18:3(9Z,12Z,15Z)); PC(15:0/18:4(6Z,9Z,12Z,15Z)); PC(15:0/20:0); PC(15:0/20:1(11Z)); PC(15:0/20:2(11Z,14Z)); PC(15:0/20:3(5Z,8Z,11Z)); PC(15:0/20:3(8Z,11Z,14Z)); PC(15:0/20:4(5Z,8Z,11Z,14Z)); PC(15:0/20:4(8Z,11Z,14Z,17Z)); PC(15:0/20:5(5Z,8Z,11Z,14Z,17Z)); PC(15:0/22:1(13Z)); PC(15:0/22:0); PC(15:0/22:2(13Z,16Z)); PC(15:0/22:4(7Z,10Z,13Z,16Z)); PC(15:0/22:5(4Z,7Z,10Z,13Z,16Z)); PC(15:0/22:5(7Z,10Z,13Z,16Z,19Z)); PC(15:0/22:6(4Z,7Z,10Z,13Z,16Z,19Z)); PC(15:0/24:0); PC(15:0/24:1(15Z)); PC(15:0/P-16:0); PC(15:0/P-18:0); PC(15:0/P-18:1(11Z)); PC(15:0/P-18:1(9Z)); PC(16:0/14:0); PC(16:0/14:1(9Z)); PC(16:0/15:0); PC(16:0/16:1(9Z)); PC(16:0/18:0); PC(16:0/18:1(11Z)); PC(16:0/18:1(9Z)); PC(16:0/18:2(9Z,12Z)); PC(16:0/18:3(6Z,9Z,12Z)); PC(16:0/18:3(9Z,12Z,15Z)); PC(16:0/18:4(6Z,9Z,12Z,15Z)); PC(16:0/20:0); PC(16:0/20:1(11Z)); PC(16:0/20:2(11Z,14Z)); PC(16:0/20:3(5Z,8Z,11Z)); PC(16:0/20:3(8Z,11Z,14Z)); PC(16:0/20:4(5Z,8Z,11Z,14Z)); PC(16:0/20:4(8Z,11Z,14Z,17Z)); PC(16:0/20:5(5Z,8Z,11Z,14Z,17Z)); PC(16:0/22:0); PC(16:0/22:1(13Z)); PC(16:0/22:2(13Z,16Z)); PC(16:0/22:4(7Z,10Z,13Z,16Z)); PC(16:0/22:5(4Z,7Z,10Z,13Z,16Z)); PC(16:0/22:5(7Z,10Z,13Z,16Z,19Z)); PC(16:0/22:6(4Z,7Z,10Z,13Z,16Z,19Z)); PC(16:0/24:0); PC(16:0/24:1(15Z)); PC(16:0/P-16:0); PC(16:0/P-18:0); PC(16:0/P-18:1(11Z)); PC(16:0/P-18:1(9Z)); PC(16:1(9Z)/14:0); PC(16:1(9Z)/14:1(9Z)); PC(16:1(9Z)/15:0); PC(16:1(9Z)/16:0); PC(16:1(9Z)/16:1(9Z)); PC(16:1(9Z)/18:0); PC(16:1(9Z)/18:1(11Z)); PC(16:1(9Z)/18:1(9Z)); PC(16:1(9Z)/18:2(9Z,12Z)); PC(16:1(9Z)/18:3(6Z,9Z,12Z)); PC(16:1(9Z)/18:3(9Z,12Z,15Z)); PC(16:1(9Z)/18:4(6Z,9Z,12Z,15Z)); PC(16:1(9Z)/20:0); PC(16:1(9Z)/20:1(11Z)); PC(16:1(9Z)/20:2(11Z,14Z)); PC(16:1(9Z)/20:3(5Z,8Z,11Z)); PC(16:1(9Z)/20:3(8Z,11Z,14Z)); PC(16:1(9Z)/20:4(5Z,8Z,11Z,14Z)); PC(16:1(9Z)/20:4(8Z,11Z,14Z,17Z)); PC(16:1(9Z)/20:5(5Z,8Z,11Z,14Z,17Z)); PC(16:1(9Z)/22:0); PC(16:1(9Z)/22:1(13Z)); PC(16:1(9Z)/22:2(13Z,16Z)); PC(16:1(9Z)/22:4(7Z,10Z,13Z,16Z)); PC(16:1(9Z)/22:5(4Z,7Z,10Z,13Z,16Z)); PC(16:1(9Z)/22:6(4Z,7Z,10Z,13Z,16Z,19Z)); PC(16:1(9Z)/22:5(7Z,10Z,13Z,16Z,19Z)); PC(16:1(9Z)/24:0); PC(16:1(9Z)/24:1(15Z)); PC(16:1(9Z)/P-16:0); PC(16:1(9Z)/P-18:0); PC(16:1(9Z)/P-18:1(11Z)); PC(16:1(9Z)/P-18:1(9Z)); PC(18:0/14:0); PC(18:0/14:1(9Z)); PC(18:0/15:0); PC(18:0/16:0); PC(18:0/16:1(9Z)); PC(18:0/18:0); PC(18:0/18:1(11Z)); PC(18:0/18:1(9Z)); PC(18:0/18:2(9Z,12Z)); PC(18:0/18:3(6Z,9Z,12Z)); PC(18:0/18:3(9Z,12Z,15Z)); PC(18:0/18:4(6Z,9Z,12Z,15Z)); PC(18:0/20:0); PC(18:0/20:1(11Z)); PC(18:0/20:2(11Z,14Z)); PC(18:0/20:3(5Z,8Z,11Z)); PC(18:0/20:3(8Z,11Z,14Z)); PC(18:0/20:4(5Z,8Z,11Z,14Z)); PC(18:0/20:4(8Z,11Z,14Z,17Z)); PC(18:0/20:5(5Z,8Z,11Z,14Z,17Z)); PC(18:0/22:0); PC(18:0/22:1(13Z)); PC(18:0/22:2(13Z,16Z)); PC(18:0/22:4(7Z,10Z,13Z,16Z)); PC(18:0/22:5(4Z,7Z,10Z,13Z,16Z)); PC(18:0/22:5(7Z,10Z,13Z,16Z,19Z)); PC(18:0/22:6(4Z,7Z,10Z,13Z,16Z,19Z)); PC(18:0/24:0); PC(18:0/24:1(15Z)); PC(18:0/P-16:0); PC(18:0/P-18:0); PC(18:0/P-18:1(11Z)); PC(18:0/P-18:1(9Z)); PC(18:1(11Z)/14:0); PC(18:1(11Z)/14:1(9Z)); PC(18:1(11Z)/15:0); PC(18:1(11Z)/16:0); PC(18:1(11Z)/16:1(9Z)); PC(18:1(11Z)/18:0); PC(18:1(11Z)/18:1(11Z)); PC(18:1(11Z)/18:1(9Z)); PC(18:1(11Z)/18:2(9Z,12Z)); PC(18:1(11Z)/18:3(6Z,9Z,12Z)); PC(18:1(11Z)/18:3(9Z,12Z,15Z)); PC(18:1(11Z)/18:4(6Z,9Z,12Z,15Z)); PC(18:1(11Z)/20:0); PC(18:1(11Z)/20:1(11Z)); PC(18:1(11Z)/20:2(11Z,14Z)); PC(18:1(11Z)/20:3(5Z,8Z,11Z)); PC(18:1(11Z)/20:3(8Z,11Z,14Z)); PC(18:1(11Z)/20:4(5Z,8Z,11Z,14Z)); PC(18:1(11Z)/20:4(8Z,11Z,14Z,17Z)); PC(18:1(11Z)/20:5(5Z,8Z,11Z,14Z,17Z)); PC(18:1(11Z)/22:0); PC(18:1(11Z)/22:1(13Z)); PC(18:1(11Z)/22:2(13Z,16Z)); PC(18:1(11Z)/22:4(7Z,10Z,13Z,16Z)); PC(18:1(11Z)/22:5(4Z,7Z,10Z,13Z,16Z)); PC(18:1(11Z)/22:5(7Z,10Z,13Z,16Z,19Z)); PC(18:1(11Z)/22:6(4Z,7Z,10Z,13Z,16Z,19Z)); PC(18:1(11Z)/24:0); PC(18:1(11Z)/24:1(15Z)); PC(18:1(11Z)/P-16:0); PC(18:1(11Z)/P-18:0); PC(18:1(11Z)/P-18:1(11Z)); PC(18:1(11Z)/P-18:1(9Z)); PC(18:1(9Z)/14:0); PC(18:1(9Z)/14:1(9Z)); PC(18:1(9Z)/15:0); PC(18:1(9Z)/16:0); PC(18:1(9Z)/16:1(9Z)); PC(18:1(9Z)/18:0); PC(18:1(9Z)/18:1(11Z)); PC(18:1(9Z)/18:2(9Z,12Z)); PC(18:1(9Z)/18:3(6Z,9Z,12Z)); PC(18:1(9Z)/18:3(9Z,12Z,15Z)); PC(18:1(9Z)/18:4(6Z,9Z,12Z,15Z)); PC(18:1(9Z)/20:0); PC(18:1(9Z)/20:1(11Z)); PC(18:1(9Z)/20:2(11Z,14Z)); PC(18:1(9Z)/20:3(5Z,8Z,11Z)); PC(18:1(9Z)/20:3(8Z,11Z,14Z)); PC(18:1(9Z)/20:4(5Z,8Z,11Z,14Z)); PC(18:1(9Z)/20:4(8Z,11Z,14Z,17Z)); PC(18:1(9Z)/20:5(5Z,8Z,11Z,14Z,17Z)); PC(18:1(9Z)/22:0); PC(18:1(9Z)/22:1(13Z)); PC(18:1(9Z)/22:2(13Z,16Z)); PC(18:1(9Z)/22:4(7Z,10Z,13Z,16Z)); PC(18:1(9Z)/22:5(4Z,7Z,10Z,13Z,16Z)); PC(18:1(9Z)/22:5(7Z,10Z,13Z,16Z,19Z)); PC(18:1(9Z)/22:6(4Z,7Z,10Z,13Z,16Z,19Z)); PC(18:1(9Z)/24:0); PC(18:1(9Z)/24:1(15Z)); PC(18:1(9Z)/P-16:0); PC(18:1(9Z)/P-18:0); PC(18:1(9Z)/P-18:1(11Z)); PC(18:1(9Z)/P-18:1(9Z)); PC(18:2(9Z,12Z)/14:0); PC(18:2(9Z,12Z)/14:1(9Z)); PC(18:2(9Z,12Z)/15:0); PC(18:2(9Z,12Z)/16:0); PC(18:2(9Z,12Z)/16:1(9Z)); PC(18:2(9Z,12Z)/18:0); PC(18:2(9Z,12Z)/18:1(11Z)); PC(18:2(9Z,12Z)/18:1(9Z)); PC(18:2(9Z,12Z)/18:2(9Z,12Z)); PC(18:2(9Z,12Z)/20:3(5Z,8Z,11Z)); PC(18:2(9Z,12Z)/18:3(6Z,9Z,12Z)); PC(18:2(9Z,12Z)/18:3(9Z,12Z,15Z)); PC(18:2(9Z,12Z)/18:4(6Z,9Z,12Z,15Z)); PC(18:2(9Z,12Z)/20:0); PC(18:2(9Z,12Z)/20:1(11Z)); PC(18:2(9Z,12Z)/20:2(11Z,14Z)); PC(18:2(9Z,12Z)/20:3(8Z,11Z,14Z)); PC(18:2(9Z,12Z)/20:4(5Z,8Z,11Z,14Z)); PC(18:2(9Z,12Z)/20:4(8Z,11Z,14Z,17Z)); PC(18:2(9Z,12Z)/20:5(5Z,8Z,11Z,14Z,17Z)); PC(18:2(9Z,12Z)/22:0); PC(18:2(9Z,12Z)/22:1(13Z)); PC(18:2(9Z,12Z)/22:2(13Z,16Z)); PC(18:2(9Z,12Z)/22:4(7Z,10Z,13Z,16Z)); PC(18:2(9Z,12Z)/22:5(4Z,7Z,10Z,13Z,16Z)); PC(18:2(9Z,12Z)/22:5(7Z,10Z,13Z,16Z,19Z)); PC(18:2(9Z,12Z)/22:6(4Z,7Z,10Z,13Z,16Z,19Z)); PC(18:2(9Z,12Z)/24:0); PC(18:2(9Z,12Z)/24:1(15Z)); PC(18:2(9Z,12Z)/P-16:0); PC(18:2(9Z,12Z)/P-18:0); PC(18:2(9Z,12Z)/P-18:1(11Z)); PC(18:2(9Z,12Z)/P-18:1(9Z)); PC(18:3(6Z,9Z,12Z)/14:0); PC(18:3(6Z,9Z,12Z)/14:1(9Z)); PC(18:3(6Z,9Z,12Z)/15:0); PC(18:3(6Z,9Z,12Z)/16:0); PC(18:3(6Z,9Z,12Z)/16:1(9Z)); PC(18:3(6Z,9Z,12Z)/18:0); PC(18:3(6Z,9Z,12Z)/18:1(11Z)); PC(18:3(6Z,9Z,12Z)/18:1(9Z)); PC(18:3(6Z,9Z,12Z)/18:2(9Z,12Z)); PC(18:3(6Z,9Z,12Z)/18:3(6Z,9Z,12Z)); PC(18:3(6Z,9Z,12Z)/18:3(9Z,12Z,15Z)); PC(18:3(6Z,9Z,12Z)/18:4(6Z,9Z,12Z,15Z)); PC(18:3(6Z,9Z,12Z)/20:0); PC(18:3(6Z,9Z,12Z)/20:1(11Z)); PC(18:3(6Z,9Z,12Z)/20:2(11Z,14Z)); PC(18:3(6Z,9Z,12Z)/20:3(5Z,8Z,11Z)); PC(18:3(6Z,9Z,12Z)/20:3(8Z,11Z,14Z)); PC(18:3(6Z,9Z,12Z)/20:4(5Z,8Z,11Z,14Z)); PC(18:3(6Z,9Z,12Z)/20:4(8Z,11Z,14Z,17Z)); PC(18:3(6Z,9Z,12Z)/20:5(5Z,8Z,11Z,14Z,17Z)); PC(18:3(6Z,9Z,12Z)/22:0); PC(18:3(6Z,9Z,12Z)/22:1(13Z)); PC(18:3(6Z,9Z,12Z)/22:2(13Z,16Z)); PC(18:3(6Z,9Z,12Z)/22:4(7Z,10Z,13Z,16Z)); PC(18:3(6Z,9Z,12Z)/22:5(4Z,7Z,10Z,13Z,16Z)); PC(18:3(6Z,9Z,12Z)/22:5(7Z,10Z,13Z,16Z,19Z)); PC(18:3(6Z,9Z,12Z)/22:6(4Z,7Z,10Z,13Z,16Z,19Z)); PC(18:3(6Z,9Z,12Z)/24:0); PC(18:3(6Z,9Z,12Z)/24:1(15Z)); PC(18:3(6Z,9Z,12Z)/P-16:0); PC(18:3(6Z,9Z,12Z)/P-18:0); PC(18:3(6Z,9Z,12Z)/P-18:1(11Z)); PC(18:3(6Z,9Z,12Z)/P-18:1(9Z)); PC(18:3(9Z,12Z,15Z)/14:0); PC(18:3(9Z,12Z,15Z)/14:1(9Z)); PC(18:3(9Z,12Z,15Z)/15:0); PC(18:3(9Z,12Z,15Z)/16:0); PC(18:3(9Z,12Z,15Z)/16:1(9Z)); PC(18:3(9Z,12Z,15Z)/18:0); PC(18:3(9Z,12Z,15Z)/18:1(11Z)); PC(18:3(9Z,12Z,15Z)/18:1(9Z)); PC(18:3(9Z,12Z,15Z)/18:2(9Z,12Z)); PC(18:3(9Z,12Z,15Z)/18:3(6Z,9Z,12Z)); PC(18:3(9Z,12Z,15Z)/18:3(9Z,12Z,15Z)); PC(18:3(9Z,12Z,15Z)/18:4(6Z,9Z,12Z,15Z)); PC(18:3(9Z,12Z,15Z)/20:0); PC(18:3(9Z,12Z,15Z)/20:1(11Z)); PC(18:3(9Z,12Z,15Z)/20:2(11Z,14Z)); PC(18:3(9Z,12Z,15Z)/20:3(5Z,8Z,11Z)); PC(18:3(9Z,12Z,15Z)/20:3(8Z,11Z,14Z)); PC(18:3(9Z,12Z,15Z)/20:4(5Z,8Z,11Z,14Z)); PC(18:3(9Z,12Z,15Z)/20:4(8Z,11Z,14Z,17Z)); PC(18:3(9Z,12Z,15Z)/20:5(5Z,8Z,11Z,14Z,17Z)); PC(18:3(9Z,12Z,15Z)/22:0); PC(18:3(9Z,12Z,15Z)/22:1(13Z)); PC(18:3(9Z,12Z,15Z)/22:2(13Z,16Z)); PC(18:3(9Z,12Z,15Z)/22:4(7Z,10Z,13Z,16Z)); PC(18:3(9Z,12Z,15Z)/22:5(4Z,7Z,10Z,13Z,16Z)); PC(18:3(9Z,12Z,15Z)/22:5(7Z,10Z,13Z,16Z,19Z)); PC(18:3(9Z,12Z,15Z)/22:6(4Z,7Z,10Z,13Z,16Z,19Z)); PC(18:3(9Z,12Z,15Z)/24:0); PC(18:3(9Z,12Z,15Z)/24:1(15Z)); PC(18:3(9Z,12Z,15Z)/P-16:0); PC(18:3(9Z,12Z,15Z)/P-18:0); PC(18:3(9Z,12Z,15Z)/P-18:1(11Z)); PC(18:3(9Z,12Z,15Z)/P-18:1(9Z)); PC(18:4(6Z,9Z,12Z,15Z)/14:0); PC(18:4(6Z,9Z,12Z,15Z)/14:1(9Z)); PC(18:4(6Z,9Z,12Z,15Z)/15:0); PC(18:4(6Z,9Z,12Z,15Z)/16:0); PC(18:4(6Z,9Z,12Z,15Z)/16:1(9Z)); PC(18:4(6Z,9Z,12Z,15Z)/18:0); PC(18:4(6Z,9Z,12Z,15Z)/18:1(11Z)); PC(18:4(6Z,9Z,12Z,15Z)/18:1(9Z)); PC(18:4(6Z,9Z,12Z,15Z)/18:2(9Z,12Z)); PC(18:4(6Z,9Z,12Z,15Z)/18:3(6Z,9Z,12Z)); PC(18:4(6Z,9Z,12Z,15Z)/18:3(9Z,12Z,15Z)); PC(18:4(6Z,9Z,12Z,15Z)/18:4(6Z,9Z,12Z,15Z)); PC(18:4(6Z,9Z,12Z,15Z)/20:0); PC(18:4(6Z,9Z,12Z,15Z)/20:1(11Z)); PC(18:4(6Z,9Z,12Z,15Z)/20:2(11Z,14Z)); PC(18:4(6Z,9Z,12Z,15Z)/20:3(5Z,8Z,11Z)); PC(18:4(6Z,9Z,12Z,15Z)/20:3(8Z,11Z,14Z)); PC(18:4(6Z,9Z,12Z,15Z)/20:4(5Z,8Z,11Z,14Z)); PC(18:4(6Z,9Z,12Z,15Z)/20:4(8Z,11Z,14Z,17Z)); PC(18:4(6Z,9Z,12Z,15Z)/20:5(5Z,8Z,11Z,14Z,17Z)); PC(18:4(6Z,9Z,12Z,15Z)/22:0); PC(18:4(6Z,9Z,12Z,15Z)/22:1(13Z)); PC(18:4(6Z,9Z,12Z,15Z)/22:2(13Z,16Z)); PC(18:4(6Z,9Z,12Z,15Z)/22:4(7Z,10Z,13Z,16Z)); PC(18:4(6Z,9Z,12Z,15Z)/22:5(4Z,7Z,10Z,13Z,16Z)); PC(18:4(6Z,9Z,12Z,15Z)/22:5(7Z,10Z,13Z,16Z,19Z)); PC(18:4(6Z,9Z,12Z,15Z)/22:6(4Z,7Z,10Z,13Z,16Z,19Z)); PC(18:4(6Z,9Z,12Z,15Z)/24:0); PC(18:4(6Z,9Z,12Z,15Z)/24:1(15Z)); PC(18:4(6Z,9Z,12Z,15Z)/P-16:0); PC(18:4(6Z,9Z,12Z,15Z)/P-18:0); PC(18:4(6Z,9Z,12Z,15Z)/P-18:1(11Z)); PC(18:4(6Z,9Z,12Z,15Z)/P-18:1(9Z)); PC(20:0/14:0); PC(20:0/14:1(9Z)); PC(20:0/15:0); PC(20:0/16:0); PC(20:0/16:1(9Z)); PC(20:0/18:0); PC(20:0/18:1(11Z)); PC(20:0/18:1(9Z)); PC(20:0/18:2(9Z,12Z)); PC(20:0/18:3(6Z,9Z,12Z)); PC(20:0/18:3(9Z,12Z,15Z)); PC(20:0/18:4(6Z,9Z,12Z,15Z)); PC(20:0/20:0); PC(20:0/20:1(11Z)); PC(20:0/20:2(11Z,14Z)); PC(20:0/20:3(5Z,8Z,11Z)); PC(20:0/20:3(8Z,11Z,14Z)); PC(20:0/20:4(5Z,8Z,11Z,14Z)); PC(20:0/20:4(8Z,11Z,14Z,17Z)); PC(20:0/20:5(5Z,8Z,11Z,14Z,17Z)); PC(20:0/22:0); PC(20:0/22:1(13Z)); PC(20:0/22:2(13Z,16Z)); PC(20:0/22:4(7Z,10Z,13Z,16Z)); PC(20:0/22:5(4Z,7Z,10Z,13Z,16Z)); PC(20:0/22:5(7Z,10Z,13Z,16Z,19Z)); PC(20:0/22:6(4Z,7Z,10Z,13Z,16Z,19Z)); PC(20:0/24:0); PC(20:0/24:1(15Z)); PC(20:0/P-16:0); PC(20:0/P-18:0); PC(20:0/P-18:1(11Z)); PC(20:0/P-18:1(9Z)); PC(20:1(11Z)/14:0); PC(20:1(11Z)/14:1(9Z)); PC(20:1(11Z)/15:0); PC(20:1(11Z)/16:0); PC(20:1(11Z)/16:1(9Z)); PC(20:1(11Z)/18:0); PC(20:1(11Z)/18:1(11Z)); PC(20:1(11Z)/18:1(9Z)); PC(20:1(11Z)/18:2(9Z,12Z)); PC(20:1(11Z)/18:3(6Z,9Z,12Z)); PC(20:1(11Z)/18:3(9Z,12Z,15Z)); PC(20:1(11Z)/18:4(6Z,9Z,12Z,15Z)); PC(20:1(11Z)/20:0); PC(20:1(11Z)/20:1(11Z)); PC(20:1(11Z)/20:2(11Z,14Z)); PC(20:1(11Z)/20:3(5Z,8Z,11Z)); PC(20:1(11Z)/20:3(8Z,11Z,14Z)); PC(20:1(11Z)/20:4(5Z,8Z,11Z,14Z)); PC(20:1(11Z)/20:4(8Z,11Z,14Z,17Z)); PC(20:1(11Z)/20:5(5Z,8Z,11Z,14Z,17Z)); PC(20:1(11Z)/22:0); PC(20:1(11Z)/22:1(13Z)); PC(20:1(11Z)/22:2(13Z,16Z)); PC(20:1(11Z)/22:4(7Z,10Z,13Z,16Z)); PC(20:1(11Z)/22:5(4Z,7Z,10Z,13Z,16Z)); PC(20:1(11Z)/22:5(7Z,10Z,13Z,16Z,19Z)); PC(20:1(11Z)/22:6(4Z,7Z,10Z,13Z,16Z,19Z)); PC(20:1(11Z)/24:0); PC(20:1(11Z)/24:1(15Z)); PC(20:1(11Z)/P-16:0); PC(20:1(11Z)/P-18:0); PC(20:1(11Z)/P-18:1(11Z)); PC(20:1(11Z)/P-18:1(9Z)); PC(20:2(11Z,14Z)/14:0); PC(20:2(11Z,14Z)/14:1(9Z)); PC(20:2(11Z,14Z)/15:0); PC(20:2(11Z,14Z)/16:0); PC(20:2(11Z,14Z)/16:1(9Z)); PC(20:2(11Z,14Z)/18:0); PC(20:2(11Z,14Z)/18:1(11Z)); PC(20:2(11Z,14Z)/18:1(9Z)); PC(20:2(11Z,14Z)/18:2(9Z,12Z)); PC(20:2(11Z,14Z)/18:3(6Z,9Z,12Z)); PC(20:2(11Z,14Z)/18:3(9Z,12Z,15Z)); PC(20:2(11Z,14Z)/18:4(6Z,9Z,12Z,15Z)); PC(20:2(11Z,14Z)/20:0); PC(20:2(11Z,14Z)/20:1(11Z)); PC(20:2(11Z,14Z)/20:2(11Z,14Z)); PC(20:2(11Z,14Z)/20:3(5Z,8Z,11Z)); PC(20:2(11Z,14Z)/20:3(8Z,11Z,14Z)); PC(20:2(11Z,14Z)/20:4(5Z,8Z,11Z,14Z)); PC(20:2(11Z,14Z)/20:4(8Z,11Z,14Z,17Z)); PC(20:2(11Z,14Z)/20:5(5Z,8Z,11Z,14Z,17Z)); PC(20:2(11Z,14Z)/22:0); PC(20:2(11Z,14Z)/22:1(13Z)); PC(20:2(11Z,14Z)/22:2(13Z,16Z)); PC(20:2(11Z,14Z)/22:4(7Z,10Z,13Z,16Z)); PC(20:2(11Z,14Z)/22:5(4Z,7Z,10Z,13Z,16Z)); PC(20:2(11Z,14Z)/22:5(7Z,10Z,13Z,16Z,19Z)); PC(20:2(11Z,14Z)/22:6(4Z,7Z,10Z,13Z,16Z,19Z)); PC(20:2(11Z,14Z)/24:0); PC(20:2(11Z,14Z)/24:1(15Z)); PC(20:2(11Z,14Z)/P-16:0); PC(20:2(11Z,14Z)/P-18:0); PC(20:2(11Z,14Z)/P-18:1(11Z)); PC(20:2(11Z,14Z)/P-18:1(9Z)); PC(20:3(5Z,8Z,11Z)/14:0); PC(20:3(5Z,8Z,11Z)/14:1(9Z)); PC(20:3(5Z,8Z,11Z)/15:0); PC(20:3(5Z,8Z,11Z)/16:0); PC(20:3(5Z,8Z,11Z)/16:1(9Z)); PC(20:3(5Z,8Z,11Z)/18:0); PC(20:3(5Z,8Z,11Z)/18:1(11Z)); PC(20:3(5Z,8Z,11Z)/18:1(9Z)); PC(20:3(5Z,8Z,11Z)/18:2(9Z,12Z)); PC(20:3(5Z,8Z,11Z)/18:3(6Z,9Z,12Z)); PC(20:3(5Z,8Z,11Z)/18:3(9Z,12Z,15Z)); PC(20:3(5Z,8Z,11Z)/18:4(6Z,9Z,12Z,15Z)); PC(20:3(5Z,8Z,11Z)/20:0); PC(20:3(5Z,8Z,11Z)/20:1(11Z)); PC(20:3(5Z,8Z,11Z)/20:2(11Z,14Z)); PC(20:3(5Z,8Z,11Z)/20:3(5Z,8Z,11Z)); PC(20:3(5Z,8Z,11Z)/20:3(8Z,11Z,14Z)); PC(20:3(5Z,8Z,11Z)/20:4(5Z,8Z,11Z,14Z)); PC(20:3(5Z,8Z,11Z)/20:4(8Z,11Z,14Z,17Z)); PC(20:3(5Z,8Z,11Z)/20:5(5Z,8Z,11Z,14Z,17Z)); PC(20:3(5Z,8Z,11Z)/22:0); PC(20:3(5Z,8Z,11Z)/22:1(13Z)); PC(20:3(5Z,8Z,11Z)/22:2(13Z,16Z)); PC(20:3(5Z,8Z,11Z)/22:4(7Z,10Z,13Z,16Z)); PC(20:3(5Z,8Z,11Z)/22:5(4Z,7Z,10Z,13Z,16Z)); PC(20:3(5Z,8Z,11Z)/22:5(7Z,10Z,13Z,16Z,19Z)); PC(20:3(5Z,8Z,11Z)/22:6(4Z,7Z,10Z,13Z,16Z,19Z)); PC(20:3(5Z,8Z,11Z)/24:0); PC(20:3(5Z,8Z,11Z)/24:1(15Z)); PC(20:3(5Z,8Z,11Z)/P-16:0); PC(20:3(5Z,8Z,11Z)/P-18:0); PC(20:3(5Z,8Z,11Z)/P-18:1(11Z)); PC(20:3(5Z,8Z,11Z)/P-18:1(9Z)); PC(20:3(8Z,11Z,14Z)/14:0); PC(20:3(8Z,11Z,14Z)/14:1(9Z)); PC(20:3(8Z,11Z,14Z)/15:0); PC(20:3(8Z,11Z,14Z)/16:0); PC(20:3(8Z,11Z,14Z)/16:1(9Z)); PC(20:3(8Z,11Z,14Z)/18:0); PC(20:3(8Z,11Z,14Z)/18:1(11Z)); PC(20:3(8Z,11Z,14Z)/18:1(9Z)); PC(20:3(8Z,11Z,14Z)/18:2(9Z,12Z)); PC(20:3(8Z,11Z,14Z)/18:3(6Z,9Z,12Z)); PC(20:3(8Z,11Z,14Z)/18:3(9Z,12Z,15Z)); PC(20:3(8Z,11Z,14Z)/18:4(6Z,9Z,12Z,15Z)); PC(20:3(8Z,11Z,14Z)/20:0); PC(20:3(8Z,11Z,14Z)/20:2(11Z,14Z)); PC(20:3(8Z,11Z,14Z)/20:3(5Z,8Z,11Z)); PC(20:3(8Z,11Z,14Z)/20:3(8Z,11Z,14Z)); PC(20:3(8Z,11Z,14Z)/20:4(5Z,8Z,11Z,14Z)); PC(20:3(8Z,11Z,14Z)/20:4(8Z,11Z,14Z,17Z)); PC(20:3(8Z,11Z,14Z)/20:5(5Z,8Z,11Z,14Z,17Z)); PC(20:3(8Z,11Z,14Z)/22:0); PC(20:3(8Z,11Z,14Z)/22:1(13Z)); PC(20:3(8Z,11Z,14Z)/22:2(13Z,16Z)); PC(20:3(8Z,11Z,14Z)/22:4(7Z,10Z,13Z,16Z)); PC(20:3(8Z,11Z,14Z)/22:5(4Z,7Z,10Z,13Z,16Z)); PC(20:3(8Z,11Z,14Z)/22:5(7Z,10Z,13Z,16Z,19Z)); PC(20:3(8Z,11Z,14Z)/22:6(4Z,7Z,10Z,13Z,16Z,19Z)); PC(20:3(8Z,11Z,14Z)/24:0); PC(20:3(8Z,11Z,14Z)/24:1(15Z)); PC(20:3(8Z,11Z,14Z)/P-16:0); PC(20:3(8Z,11Z,14Z)/P-18:0); PC(20:3(8Z,11Z,14Z)/P-18:1(11Z)); PC(20:3(8Z,11Z,14Z)/P-18:1(9Z)); PC(20:4(5Z,8Z,11Z,14Z)/14:0); PC(20:4(5Z,8Z,11Z,14Z)/14:1(9Z)); PC(20:4(5Z,8Z,11Z,14Z)/15:0); PC(20:4(5Z,8Z,11Z,14Z)/16:0); PC(20:4(5Z,8Z,11Z,14Z)/16:1(9Z)); PC(20:4(5Z,8Z,11Z,14Z)/18:0); PC(20:4(5Z,8Z,11Z,14Z)/18:1(11Z)); PC(20:4(5Z,8Z,11Z,14Z)/18:1(9Z)); PC(20:4(5Z,8Z,11Z,14Z)/18:2(9Z,12Z)); PC(20:4(5Z,8Z,11Z,14Z)/18:3(6Z,9Z,12Z)); PC(20:4(5Z,8Z,11Z,14Z)/18:3(9Z,12Z,15Z)); PC(20:4(5Z,8Z,11Z,14Z)/18:4(6Z,9Z,12Z,15Z)); PC(20:4(5Z,8Z,11Z,14Z)/20:0); PC(20:4(5Z,8Z,11Z,14Z)/20:1(11Z)); PC(20:4(5Z,8Z,11Z,14Z)/20:2(11Z,14Z)); PC(20:4(5Z,8Z,11Z,14Z)/20:3(5Z,8Z,11Z)); PC(20:4(5Z,8Z,11Z,14Z)/20:3(8Z,11Z,14Z)); PC(20:4(5Z,8Z,11Z,14Z)/20:4(5Z,8Z,11Z,14Z)); PC(20:4(5Z,8Z,11Z,14Z)/20:4(8Z,11Z,14Z,17Z)); PC(20:4(5Z,8Z,11Z,14Z)/20:5(5Z,8Z,11Z,14Z,17Z)); PC(20:4(5Z,8Z,11Z,14Z)/22:0); PC(20:4(5Z,8Z,11Z,14Z)/22:1(13Z)); PC(20:4(5Z,8Z,11Z,14Z)/22:2(13Z,16Z)); PC(20:4(5Z,8Z,11Z,14Z)/22:4(7Z,10Z,13Z,16Z)); PC(20:4(5Z,8Z,11Z,14Z)/22:5(4Z,7Z,10Z,13Z,16Z)); PC(20:4(5Z,8Z,11Z,14Z)/22:5(7Z,10Z,13Z,16Z,19Z)); PC(20:4(5Z,8Z,11Z,14Z)/22:6(4Z,7Z,10Z,13Z,16Z,19Z)); PC(20:4(5Z,8Z,11Z,14Z)/24:0); PC(20:4(5Z,8Z,11Z,14Z)/24:1(15Z)); PC(20:4(5Z,8Z,11Z,14Z)/P-16:0); PC(20:4(5Z,8Z,11Z,14Z)/P-18:0); PC(20:4(5Z,8Z,11Z,14Z)/P-18:1(11Z)); PC(20:4(5Z,8Z,11Z,14Z)/P-18:1(9Z)); PC(20:4(8Z,11Z,14Z,17Z)/14:0); PC(20:4(8Z,11Z,14Z,17Z)/14:1(9Z)); PC(20:4(8Z,11Z,14Z,17Z)/15:0); PC(20:4(8Z,11Z,14Z,17Z)/16:0); PC(20:4(8Z,11Z,14Z,17Z)/16:1(9Z)); PC(20:4(8Z,11Z,14Z,17Z)/18:0); PC(20:4(8Z,11Z,14Z,17Z)/18:1(11Z)); PC(20:4(8Z,11Z,14Z,17Z)/18:1(9Z)); PC(20:4(8Z,11Z,14Z,17Z)/18:2(9Z,12Z)); PC(20:4(8Z,11Z,14Z,17Z)/18:3(6Z,9Z,12Z)); PC(20:4(8Z,11Z,14Z,17Z)/18:3(9Z,12Z,15Z)); PC(20:4(8Z,11Z,14Z,17Z)/18:4(6Z,9Z,12Z,15Z)); PC(20:4(8Z,11Z,14Z,17Z)/20:0); PC(20:4(8Z,11Z,14Z,17Z)/20:1(11Z)); PC(20:4(8Z,11Z,14Z,17Z)/20:2(11Z,14Z)); PC(20:4(8Z,11Z,14Z,17Z)/20:3(5Z,8Z,11Z)); PC(20:4(8Z,11Z,14Z,17Z)/20:3(8Z,11Z,14Z)); PC(20:4(8Z,11Z,14Z,17Z)/20:4(5Z,8Z,11Z,14Z)); PC(20:4(8Z,11Z,14Z,17Z)/20:4(8Z,11Z,14Z,17Z)); PC(20:4(8Z,11Z,14Z,17Z)/20:5(5Z,8Z,11Z,14Z,17Z)); PC(20:4(8Z,11Z,14Z,17Z)/22:0); PC(20:4(8Z,11Z,14Z,17Z)/22:1(13Z)); PC(20:4(8Z,11Z,14Z,17Z)/22:2(13Z,16Z)); PC(20:4(8Z,11Z,14Z,17Z)/22:4(7Z,10Z,13Z,16Z)); PC(20:4(8Z,11Z,14Z,17Z)/22:5(4Z,7Z,10Z,13Z,16Z)); PC(20:4(8Z,11Z,14Z,17Z)/22:5(7Z,10Z,13Z,16Z,19Z)); PC(20:4(8Z,11Z,14Z,17Z)/22:6(4Z,7Z,10Z,13Z,16Z,19Z)); PC(20:4(8Z,11Z,14Z,17Z)/24:0); PC(20:4(8Z,11Z,14Z,17Z)/24:1(15Z)); PC(20:4(8Z,11Z,14Z,17Z)/P-16:0); PC(20:4(8Z,11Z,14Z,17Z)/P-18:0); PC(20:4(8Z,11Z,14Z,17Z)/P-18:1(11Z)); PC(20:4(8Z,11Z,14Z,17Z)/P-18:1(9Z)); PC(20:5(5Z,8Z,11Z,14Z,17Z)/14:0); PC(20:5(5Z,8Z,11Z,14Z,17Z)/14:1(9Z)); PC(20:5(5Z,8Z,11Z,14Z,17Z)/15:0); PC(20:5(5Z,8Z,11Z,14Z,17Z)/16:0); PC(20:5(5Z,8Z,11Z,14Z,17Z)/16:1(9Z)); PC(20:5(5Z,8Z,11Z,14Z,17Z)/18:0); PC(20:5(5Z,8Z,11Z,14Z,17Z)/18:1(11Z)); PC(20:5(5Z,8Z,11Z,14Z,17Z)/18:1(9Z)); PC(20:5(5Z,8Z,11Z,14Z,17Z)/18:2(9Z,12Z)); PC(20:5(5Z,8Z,11Z,14Z,17Z)/18:3(6Z,9Z,12Z)); PC(20:5(5Z,8Z,11Z,14Z,17Z)/18:3(9Z,12Z,15Z)); PC(20:5(5Z,8Z,11Z,14Z,17Z)/18:4(6Z,9Z,12Z,15Z)); PC(20:5(5Z,8Z,11Z,14Z,17Z)/20:0); PC(20:5(5Z,8Z,11Z,14Z,17Z)/20:1(11Z)); PC(20:5(5Z,8Z,11Z,14Z,17Z)/20:2(11Z,14Z)); PC(20:5(5Z,8Z,11Z,14Z,17Z)/20:3(5Z,8Z,11Z)); PC(20:5(5Z,8Z,11Z,14Z,17Z)/20:3(8Z,11Z,14Z)); PC(20:5(5Z,8Z,11Z,14Z,17Z)/20:4(5Z,8Z,11Z,14Z)); PC(20:5(5Z,8Z,11Z,14Z,17Z)/20:4(8Z,11Z,14Z,17Z)); PC(20:5(5Z,8Z,11Z,14Z,17Z)/20:5(5Z,8Z,11Z,14Z,17Z)); PC(20:5(5Z,8Z,11Z,14Z,17Z)/22:0); PC(20:5(5Z,8Z,11Z,14Z,17Z)/22:1(13Z)); PC(20:5(5Z,8Z,11Z,14Z,17Z)/22:2(13Z,16Z)); PC(20:5(5Z,8Z,11Z,14Z,17Z)/22:4(7Z,10Z,13Z,16Z)); PC(20:5(5Z,8Z,11Z,14Z,17Z)/22:5(4Z,7Z,10Z,13Z,16Z)); PC(20:5(5Z,8Z,11Z,14Z,17Z)/22:5(7Z,10Z,13Z,16Z,19Z)); PC(20:5(5Z,8Z,11Z,14Z,17Z)/22:6(4Z,7Z,10Z,13Z,16Z,19Z)); PC(20:5(5Z,8Z,11Z,14Z,17Z)/24:0); PC(20:5(5Z,8Z,11Z,14Z,17Z)/24:1(15Z)); PC(20:5(5Z,8Z,11Z,14Z,17Z)/P-16:0); PC(20:5(5Z,8Z,11Z,14Z,17Z)/P-18:0); PC(20:5(5Z,8Z,11Z,14Z,17Z)/P-18:1(11Z)); PC(20:5(5Z,8Z,11Z,14Z,17Z)/P-18:1(9Z)); PC(22:0/14:0); PC(22:0/14:1(9Z)); PC(22:0/15:0); PC(22:0/16:0); PC(22:0/16:1(9Z)); PC(22:0/18:0); PC(22:0/18:1(11Z)); PC(22:0/18:1(9Z)); PC(22:0/18:2(9Z,12Z)); PC(22:0/18:3(6Z,9Z,12Z)); PC(22:0/18:3(9Z,12Z,15Z)); PC(22:0/18:4(6Z,9Z,12Z,15Z)); PC(22:0/20:0); PC(22:0/20:1(11Z)); PC(22:0/20:2(11Z,14Z)); PC(22:0/20:3(5Z,8Z,11Z)); PC(22:0/20:3(8Z,11Z,14Z)); PC(22:0/20:4(5Z,8Z,11Z,14Z)); PC(22:0/20:4(8Z,11Z,14Z,17Z)); PC(22:0/20:5(5Z,8Z,11Z,14Z,17Z)); PC(22:0/22:0); PC(22:0/22:1(13Z)); PC(22:0/22:2(13Z,16Z)); PC(22:0/22:4(7Z,10Z,13Z,16Z)); PC(22:0/22:5(4Z,7Z,10Z,13Z,16Z)); PC(22:0/22:5(7Z,10Z,13Z,16Z,19Z)); PC(22:0/22:6(4Z,7Z,10Z,13Z,16Z,19Z)); PC(22:0/24:0); PC(22:0/24:1(15Z)); PC(22:0/P-16:0); PC(22:0/P-18:0); PC(22:0/P-18:1(11Z)); PC(22:0/P-18:1(9Z)); PC(22:1(13Z)/14:0); PC(22:1(13Z)/14:1(9Z)); PC(22:1(13Z)/15:0); PC(22:1(13Z)/16:0); PC(22:1(13Z)/16:1(9Z)); PC(22:1(13Z)/18:0); PC(22:1(13Z)/18:1(9Z)); PC(22:1(13Z)/18:2(9Z,12Z)); PC(22:1(13Z)/18:3(6Z,9Z,12Z)); PC(22:1(13Z)/18:3(9Z,12Z,15Z)); PC(22:1(13Z)/18:4(6Z,9Z,12Z,15Z)); PC(22:1(13Z)/20:0); PC(22:1(13Z)/20:1(11Z)); PC(22:1(13Z)/20:2(11Z,14Z)); PC(22:1(13Z)/20:3(5Z,8Z,11Z)); PC(22:1(13Z)/20:3(8Z,11Z,14Z)); PC(22:1(13Z)/20:4(5Z,8Z,11Z,14Z)); PC(22:1(13Z)/20:4(8Z,11Z,14Z,17Z)); PC(22:1(13Z)/20:5(5Z,8Z,11Z,14Z,17Z)); PC(22:1(13Z)/22:0); PC(22:1(13Z)/22:1(13Z)); PC(22:1(13Z)/22:2(13Z,16Z)); PC(22:1(13Z)/22:4(7Z,10Z,13Z,16Z)); PC(22:1(13Z)/22:5(4Z,7Z,10Z,13Z,16Z)); PC(22:1(13Z)/22:5(7Z,10Z,13Z,16Z,19Z)); PC(22:1(13Z)/22:6(4Z,7Z,10Z,13Z,16Z,19Z)); PC(22:1(13Z)/24:0); PC(22:1(13Z)/24:1(15Z)); PC(22:1(13Z)/P-16:0); PC(22:1(13Z)/P-18:0); PC(22:1(13Z)/P-18:1(11Z)); PC(22:1(13Z)/P-18:1(9Z)); PC(22:2(13Z,16Z)/14:0); PC(22:2(13Z,16Z)/14:1(9Z)); PC(22:2(13Z,16Z)/15:0); PC(22:2(13Z,16Z)/16:0); PC(22:2(13Z,16Z)/16:1(9Z)); PC(22:2(13Z,16Z)/18:0); PC(22:2(13Z,16Z)/18:1(11Z)); PC(22:2(13Z,16Z)/18:1(9Z)); PC(22:2(13Z,16Z)/18:2(9Z,12Z)); PC(22:2(13Z,16Z)/18:3(6Z,9Z,12Z)); PC(22:2(13Z,16Z)/18:3(9Z,12Z,15Z)); PC(22:2(13Z,16Z)/18:4(6Z,9Z,12Z,15Z)); PC(22:2(13Z,16Z)/20:0); PC(22:2(13Z,16Z)/20:1(11Z)); PC(22:2(13Z,16Z)/20:2(11Z,14Z)); PC(22:2(13Z,16Z)/20:3(5Z,8Z,11Z)); PC(22:2(13Z,16Z)/20:3(8Z,11Z,14Z)); PC(22:2(13Z,16Z)/20:4(5Z,8Z,11Z,14Z)); PC(22:2(13Z,16Z)/20:4(8Z,11Z,14Z,17Z)); PC(22:2(13Z,16Z)/20:5(5Z,8Z,11Z,14Z,17Z)); PC(22:2(13Z,16Z)/22:0); PC(22:2(13Z,16Z)/22:1(13Z)); PC(22:2(13Z,16Z)/22:2(13Z,16Z)); PC(22:2(13Z,16Z)/22:4(7Z,10Z,13Z,16Z)); PC(22:2(13Z,16Z)/22:5(4Z,7Z,10Z,13Z,16Z)); PC(22:2(13Z,16Z)/22:5(7Z,10Z,13Z,16Z,19Z)); PC(22:2(13Z,16Z)/22:6(4Z,7Z,10Z,13Z,16Z,19Z)); PC(22:2(13Z,16Z)/24:0); PC(22:2(13Z,16Z)/24:1(15Z)); PC(22:2(13Z,16Z)/P-16:0); PC(22:2(13Z,16Z)/P-18:0); PC(22:2(13Z,16Z)/P-18:1(11Z)); PC(22:2(13Z,16Z)/P-18:1(9Z)); PC(22:4(7Z,10Z,13Z,16Z)/14:0); PC(22:4(7Z,10Z,13Z,16Z)/14:1(9Z)); PC(22:4(7Z,10Z,13Z,16Z)/15:0)

Protein: Phospholipase D1 (gene PLD1, UniProt Q13393, HMDBP00082, locus 3q26); also called Choline phosphatase 1, PLD 1, Phosphatidylcholine-hydrolyzing phospholipase D1, hPLD1 (part 1 of 11)